AGORA2 Escherichia coli DEC8E: Flavonoid, isoflavonoid, and polyphenol metabolism
Organism: Escherichia coli DEC8E
24 reactions and 22 genes.

reaction | equation | compartment | EC | gene rule | PMID
S-Adenosyl-L-methionine:zymosterol C-methyltransferase | S-Adenosyl-L-methionine + zymosterol ⇌ S-Adenosyl-L-homocysteine + Fecosterol + proton | cytosol | - | BE87_RS07680 or WP_000816232.1 | -
S-Adenosyl-L-methionine: Cycloartenol Methyltransferase | S-Adenosyl-L-methionine + Cycloartenol ⇌ 24-Methylenecycloartanol + S-Adenosyl-L-homocysteine + proton | cytosol | - | BE87_RS07680 or WP_000816232.1 | -
S-Adenosyl-L-methionine:cytochrome-c-L-lysine N6-methyltransferase | Protein N6,N6-dimethyl-L-lysine + S-Adenosyl-L-methionine ⇌ Protein N6,N6,N6-trimethyl-L-lysine + S-Adenosyl-L-homocysteine | cytosol | - | BE87_RS10355 | -
S-Adenosyl-L-methionine:calmodulin-L-lysine N6-methyltransferase | S-Adenosyl-L-methionine + Calmodulin L-lysine ⇌ S-Adenosyl-L-homocysteine + Calmodulin N6-methyl-L-lysine + proton | cytosol | - | BE87_RS10355 | -
S-adenosyl-L-methionine:16-methoxy-2,3-dihydro-3-hydroxytabersonine N-methyltransferase | 16-Methoxy-2,3-dihydro-3-hydroxytabersonine + S-Adenosyl-L-methionine ⇌ S-Adenosyl-L-homocysteine + Deacetoxyvindoline + proton | cytosol | - | BE87_RS22565 or WP_000805445.1 | -
S-Adenosyl-L-methionine:5,7,4-trihydroxyflavone 4-O-methyltransferase | S-Adenosyl-L-methionine + Apigenin ⇌ Acacetin + S-Adenosyl-L-homocysteine + proton | cytosol | - | WP_000098896.1 or BE87_RS14045 | -
hydroxycinnamoyl-CoA:anthocyanidin 3,5-diglucoside 5-O-glucoside-6-O-hydroxycinnamoyltransferase | Caffeoyl-CoA + Pelargonidin 3,5-di-beta-D-glucoside ⇌ Coenzyme A + proton + Pelargonidin 3-glucoside 5-caffeoylglucoside | cytosol | - | BE87_RS02950 | -
hydroxycinnamoyl-CoA:anthocyanidin 3,5-diglucoside 5-O-glucoside-6-O-hydroxycinnamoyltransferase | Caffeoyl-CoA + Delphinidin 3,5-diglucoside ⇌ Coenzyme A + Delphinidin 3-glucoside 5-caffoyl-glucoside + proton | cytosol | - | BE87_RS02950 | -
hydroxycinnamoyl-CoA:anthocyanidin 3,5-diglucoside 5-O-glucoside-6-O-hydroxycinnamoyltransferase | 4-coumaroyl-CoA(4-) + Pelargonidin 3,5-di-beta-D-glucoside ⇌ Pelargonidin 3-O-beta-D-glucoside 5-O-(6-coumaroyl-beta-D-glucoside) + Coenzyme A | cytosol | - | BE87_RS02950 | -
hydroxycinnamoyl-CoA:anthocyanidin 3,5-diglucoside 5-O-glucoside-6-O-hydroxycinnamoyltransferase | 4-coumaroyl-CoA(4-) + Delphinidin 3,5-diglucoside ⇌ Delphinidin 3-O-beta-D-glucoside 5-O-(6-coumaroyl-beta-D-glucoside) + Coenzyme A | cytosol | - | BE87_RS02950 | -
hydroxycinnamoyl-CoA:anthocyanidin 3,5-diglucoside 5-O-glucoside-6-O-hydroxycinnamoyltransferase | Caffeoyl-CoA + Cyanin ⇌ Cyanidin 3-glucoside 5-caffeoylglucoside + Coenzyme A + proton | cytosol | - | BE87_RS02950 | -
hydroxycinnamoyl-CoA:anthocyanidin 3,5-diglucoside 5-O-glucoside-6-O-hydroxycinnamoyltransferase | 4-coumaroyl-CoA(4-) + Cyanin ⇌ Cyanidin 3-O-beta-D-glucoside 5-O-(6-coumaroyl-beta-D-glucoside) + Coenzyme A | cytosol | - | BE87_RS02950 | -
Kievitone-hydrate hydro-lyase | Kievitone hydrate ⇌ Water + Kievitone | cytosol | - | BE87_RS16040 | -
4-Methylumbelliferyl-acetate acylhydrolase | 4-Methylumbelliferyl acetate + Water ⇌ Acetate + proton + Hymecromone | cytosol | - | WP_000801832.1 or BE87_RS20780 | -
Malonyl-CoA:anthranilate N-malonyltransferase | anthranilate + Malonyl-CoA ⇌ Coenzyme A + N-Malonylanthranilate | cytosol | - | WP_001186650.1 or BE87_RS22415 | -
(R)-mandelate:NAD+ 2-oxidoreductase | Nicotinamide adenine dinucleotide + (R)-Mandelate ⇌ Benzoylformate + proton + Nicotinamide adenine dinucleotide - reduced | cytosol | - | WP_001289165.1 or BE87_RS04455 or WP_000799956.1 | -
quercetin:oxygen 2,3-oxidoreductase (decyclizing) | O2 + Quercetin ⇌ 2-Protocatechoylphloroglucinolcarboxylate + carbon monoxide | cytosol | - | WP_000639811.1 | -
(R)-(+)-Citronellal:NAD+ Oxidoreductase | Water + Nicotinamide adenine dinucleotide + (R)-(+)-Citronellal ⇌ Citronellate + 2 proton + Nicotinamide adenine dinucleotide - reduced | cytosol | - | WP_000799956.1 or BE87_RS04455 or WP_001289165.1 | -
(S)-(-)-Citronellal:NAD+ Oxidoreductase | Water + Nicotinamide adenine dinucleotide + (S)-3,7-Dimethyloct-6-enal ⇌ Citronellate + 2 proton + Nicotinamide adenine dinucleotide - reduced | cytosol | - | WP_001289165.1 or WP_000799956.1 or BE87_RS04455 | -
UDPglucose:trans-cinnamate beta-D-glucosyltransferase | trans-Cinnamate + UDPglucose ⇌ trans-Cinnamoyl beta-D-glucoside + UDP | cytosol | - | WP_001064013.1 | -
thiomorpholine-3-carboxylate:NADP+ 5,6-oxidoreductase | Nicotinamide adenine dinucleotide phosphate + Thiomorpholine 3-carboxylate ⇌ 3,4-Dehydrothiomorpholine-3-carboxylate + proton + Nicotinamide adenine dinucleotide phosphate - reduced | cytosol | - | WP_001028095.1 or BE87_RS18550 | -
thiomorpholine-3-carboxylate:NAD+ 5,6-oxidoreductase | Nicotinamide adenine dinucleotide + Thiomorpholine 3-carboxylate ⇌ 3,4-Dehydrothiomorpholine-3-carboxylate + proton + Nicotinamide adenine dinucleotide - reduced | cytosol | - | WP_001028095.1 or BE87_RS18550 | -
violaxanthin-neoxanthin isomerase (epoxide-opening) | Violaxanthin ⇌ Neoxanthin | cytosol | - | BE87_RS19560 or BE87_RS00065 | -
violaxanthin-neoxanthin isomerase (epoxide-opening) | 9-cis-Neoxanthin ⇌ 9-cis-Violaxanthin | cytosol | - | BE87_RS19560 or BE87_RS00065 | -